One subsystem of SYNPD (opencobra/COBRA.papers), a genome-scale metabolic model of Homo sapiens: 6 reactions and 9 genes.

1. FAD Diphosphatase, EC 3.6.1.9
   H2O + FAD → 2 H+ + Flavin Mononucleotide + AMP  (cytosol)
   Genes: ENPP1 or ENPP3
   Evidence: PMID 1315502

2. Acid Phosphatase (FMN), EC 3.1.3.2
   H2O + Flavin Mononucleotide → Orthophosphate + Riboflavin  (cytosol)
   Genes: ACP1 or ACP1 or ACP1 or ACP3 or ACP6 or ACP5
   Evidence: PMID 8522318
   Note: INVALID ECO TERM: IFH

3. Riboflavin Kinase, EC 2.7.1.26
   ATP + Riboflavin → H+ + ADP + Flavin Mononucleotide  (cytosol)
   Genes: RFK

4. FMN Adenylyltransferase, EC 2.7.7.2
   H+ + ATP + Flavin Mononucleotide → Diphosphate + FAD  (cytosol)
   Genes: FLAD1 or FLAD1
   Evidence: PMID 16643857, 17049878

5. 5-Nucleotidase (dTMP), EC 3.1.3.35, 3.1.3.5, 3.1.3.89
   H2O + Nicotinamide Ribotide → Orthophosphate + N-Ribosylnicotinamide  (cytosol)
   Evidence: PMID 21749716
   Note: taken from RBC model

6. FADH2:NADP+ Oxidoreductase, EC 1.5.1.30
   H+ + NADPH + FAD → NADP+ + FADH2  (cytosol)
   Genes: BLVRB
   Evidence: PMID 10620517

Subsystem: Vitamin B2 metabolism